One subsystem of bin_126 (David-Lee86/min-com-choc), a genome-scale metabolic model of an organism or community that the file does not name: 3 reactions and 5 genes.

- ATP + UDP → ADP + UTP in the cytosol. ATP:nucleoside-diphosphate phosphatransferase, encoded by bin_126_contig1_108175_108810_+.
- ATP + UTP + L-glutamine + H2O → 2 H+ + ADP + phosphate + CTP + L-glutamate in the cytosol. UTP:ammonia ligase(ADP-forming), encoded by bin_126_contig2_1335782_1337506_+.
- ATP + UMP → ADP + UDP in the cytosol. ATP:nucleoside-phosphate phosphotransferase, encoded by (bin_126_contig2_762408_762779_+) or (bin_126_contig2_762044_762283_+) or (bin_126_contig2_762785_762949_+).

Genes: bin_126_contig2_1335782_1337506_+, bin_126_contig1_108175_108810_+, bin_126_contig2_762408_762779_+, bin_126_contig2_762044_762283_+, bin_126_contig2_762785_762949_+

Subsystem: UTP and CTP de novo biosynthesis